Inositol phosphate metabolism in Escherichia coli UTI89 UPEC
Subsystem of AGORA2 Escherichia coli UTI89 UPEC, a genome-scale metabolic model of Escherichia coli UTI89 UPEC, version 2.01. It holds 3 reactions and 1 gene.

1. Myo-Inositol 1-Phosphatase, EC 3.1.3.25
   H2O + 1D-myo-inositol 1-phosphate(2-) -> myo-inositol + phosphate  (cytosol)
   Genes: 364106.8.peg.2859

2. Myo-Inositol 3-Phosphatase, EC 3.1.3.25
   H2O + 1D-myo-inositol 3-phosphate(2-) -> myo-inositol + phosphate  (cytosol)
   Genes: 364106.8.peg.2859

3. Myo-Inositol 4-Phosphatase, EC 3.1.3.25
   H2O + 1D-myo-inositol 4-phosphate(2-) -> myo-inositol + phosphate  (cytosol)
   Genes: 364106.8.peg.2859